# De Novo Triacylglycerol Biosynthesis TG(18:1(9Z)/18:4(6Z,9Z,12Z,15Z)/22:4(7Z,10Z,13Z,16Z)) (SMP0090492, PW091512)

Organism: Rattus norvegicus
Category: Metabolic

## Summary
A triglyceride (TG, triacylglycerol, TAG, or triacylglyceride) is an ester derived from glycerol and three fatty acids. Triglycerides are the main constituents of body fat in humans and other animals, as well as vegetable fat. They are also present in the blood to enable the bidirectional transference of adipose fat and blood glucose from the liver, and are a major component of human skin oils (Wikipedia). De novo biosynthesis of triglycerides is also known as the phosphatidic acid pathway, and it is mainly associated with the liver and adipose tissue. All membrane-localized enzymes are coloured dark green in the image. First, dihydroxyacetone phosphate (or glycerone phosphate) from glycolysis is used by the cytosolic enzyme glycerol-3-phosphate dehydrogenase [NAD(+)] to synthesize sn-glycerol 3-phosphate. Second, the mitochondrial outer membrane enzyme glycerol-3-phosphate acyltransferase esterifies an acyl-group to the sn-1 position of sn-glycerol 3-phosphate to form 1-acyl-sn-glycerol 3-phosphate (lysophosphatidic acid or LPA). The next three steps are localized to the endoplasmic reticulum membrane. The enzyme 1-acyl-sn-glycerol-3-phosphate acyltransferase converts LPA into phosphatidic acid (1,2-diacyl-sn-glycerol 3-phosphate) by esterifying an acyl-group to the sn-2 position of the glycerol backbone. Next, magnesium-dependent phosphatidate phosphatase catalyzes the conversion of phosphatidic acid into diacylglycerol. Last, the enzyme diacylglycerol O-acyltransferase synthesizes triacylglycerol from diacylglycerol and a fatty acyl-CoA.

## Steps
1. NADH + Dihydroxyacetone phosphate + Hydrogen Ion => NAD + Glycerol 3-phosphate; catalyst: Glycerol-3-phosphate dehydrogenase [NAD(+)], cytoplasmic (Gpd1l)
2. Oleoyl-CoA + Glycerol 3-phosphate => Coenzyme A + LPA(18:1(9Z)/0:0); catalyst: Glycerol-3-phosphate acyltransferase 2, mitochondrial (Gpat2)
3. Transport: LPA(18:1(9Z)/0:0) [Mitochondrial Outer Membrane] => LPA(18:1(9Z)/0:0) [Endoplasmic Reticulum Membrane]
4. LPA(18:1(9Z)/0:0) + Stearidonoyl-CoA => Coenzyme A + PA(18:1(9Z)/18:4(6Z,9Z,12Z,15Z)); catalyst: 1-acylglycerol-3-phosphate O-acyltransferase 1
5. Water + PA(18:1(9Z)/18:4(6Z,9Z,12Z,15Z)) => DG(18:1(9Z)/18:4(6Z,9Z,12Z,15Z)/0:0) + Phosphate; catalyst: Lipin 2
6. DG(18:1(9Z)/18:4(6Z,9Z,12Z,15Z)/0:0) + Adrenoyl-CoA => Coenzyme A + TG(18:1(9Z)/18:4(6Z,9Z,12Z,15Z)/22:4(7Z,10Z,13Z,16Z)); catalyst: Diacylglycerol O-acyltransferase (Dgat1)

## Linked pathways
Glycolysis via Dihydroxyacetone phosphate

## Proteins
Glycerol-3-phosphate dehydrogenase [NAD(+)] (Gpd1l, D3ZAP9); Glycerol-3-phosphate acyltransferase 2, mitochondrial (Gpat2, D3ZI76); 1-acylglycerol-3-phosphate O-acyltransferase 1; Lipin 2; Diacylglycerol O-acyltransferase 1 (Dgat1, Q9ERM3)

## Metabolites
Adrenoyl-CoA; Coenzyme A; DG(18:1(9Z)/18:4(6Z,9Z,12Z,15Z)/0:0); Dihydroxyacetone phosphate; Glycerol 3-phosphate; Hydrogen Ion; LPA(18:1(9Z)/0:0); NAD; NADH; Oleoyl-CoA; PA(18:1(9Z)/18:4(6Z,9Z,12Z,15Z)); Phosphate; Stearidonoyl-CoA; TG(18:1(9Z)/18:4(6Z,9Z,12Z,15Z)/22:4(7Z,10Z,13Z,16Z)); Water